Saha2011- Genome-scale metabolic network of Zea mays (iRS1563) (LucianaMartins26/DielModels): Glycerolipid metabolism
Organism: Zea mays
20 reactions and 18 genes.
The model file names no subsystems; reactions are grouped by the subsystem or pathway that their identifiers have in BiGG, VMH, KEGG or MetaCyc, so a group may be only a fragment of its pathway.

reaction | equation | compartment | EC | gene rule | PMID
R01351_c_Day: 1-acylglycerol acylhydrolase | H2O Day + 1-Acylglycerol Day <-> H+ Day + Glycerol Day + Fatty acid Day | cytoplasm Day | - | (LOC100383438 [GRMZM2G147884] and LOC103641531 [GRMZM2G359298]) or LOC100279491 [GRMZM2G042660] | -
R01752_c_Day: D-Glyceraldehyde:NAD+ oxidoreductase | H2O Day + NAD+ Day + D-Glyceraldehyde Day <-> NADH Day + 2 H+ Day + D-Glycerate Day | cytoplasm Day | - | GRMZM2G062029 or (GRMZM2G062029 and GRMZM2G062029) | -
R04469_c_Day: rxn06700 | UDP-D-galactose Day + 1,2-Diacyl-3-beta-D-galactosyl-sn-glycerol Day <-> UDP Day + H+ Day + Digalactosyl-diacylglycerol Day | cytoplasm Day | - | GRMZM2G062029 or (GRMZM2G062029 and GRMZM2G062029) | -
R00847_c_Day: ATP:glycerol 3-phosphotransferase | ATP Day + Glycerol Day -> ADP Day + 2 H+ Day + sn-Glycerol 3-phosphate Day | cytoplasm Day | - | - | -
R01350_c_Day: Glycerol acylhydrolase | 16 Glycerol Day + 33 Fatty acid Day -> 33 H+ Day + 19 Triacylglycerol Day | cytoplasm Day | - | GRMZM2G454425 | -
R02250_c_Day: Triacylglycerol acylhydrolase | H2O Day + Triacylglycerol Day -> H+ Day + Fatty acid Day + 1,2-Diacyl-sn-glycerol Day | cytoplasm Day | - | LOC100283445 [GRMZM2G010328] | -
R02691_c_Day: UDPgalactose:1,2-diacylglycerol 3-beta-D-galactosyltransferase | UDP-D-galactose Day + 1,2-Diacyl-sn-glycerol Day -> UDP Day + H+ Day + 1,2-Diacyl-3-beta-D-galactosyl-sn-glycerol Day | cytoplasm Day | - | LOC100273985 [GRMZM2G137174] | -
R06867_c_Day: UDP-sulfoquinovose:diacylglycerol alpha-D-sulfoquinovosyltransferase | 1,2-Diacyl-sn-glycerol Day + UDP-6-sulfoquinovose Day -> UDP Day + H+ Day + Sulfoquinovosyldiacylglycerol Day | cytoplasm Day | - | LOC100272834 [GRMZM2G033894] and LOC732791 [GRMZM2G361693] and LOC100282233 [GRMZM2G127546] and LOC100284103 [GRMZM2G088565] | -
R02241_c_Day: acyl-CoA:1-acyl-sn-glycerol-3-phosphate 2-O-acyltransferase | Acyl-CoA Day + 1-Acyl-sn-glycerol 3-phosphate Day -> CoA Day + Phosphatidate Day | cytoplasm Day | - | LOC100279709 [GRMZM2G105755] or LOC100283446 [GRMZM2G003038] or LOC100284053 [GRMZM2G136599] or AC198353.5_FG004 [AC198353_DOT_5_FG004] or LOC100274531 [GRMZM2G160752] or LOC100273522 [GRMZM2G037624] or LOC100283446 [GRMZM2G003038] | -
R04377_c_Day: Diglucosyl diacylglycerol synthase | UDP-glucose Day + 3-D-Glucosyl-1,2-diacylglycerol Day -> UDP Day + H+ Day + Diglucosyl-diacylglycerol Day | cytoplasm Day | - | LOC542686 [GRMZM2G149317] | -
R01351_c_Night: 1-acylglycerol acylhydrolase | 1-Acylglycerol Night + H2O Night <-> H+ Night + Glycerol Night + Fatty acid Night | cytoplasm Night | - | - | -
R01752_c_Night: D-Glyceraldehyde:NAD+ oxidoreductase | D-Glyceraldehyde Night + H2O Night + NAD+ Night <-> D-Glycerate Night + NADH Night + 2 H+ Night | cytoplasm Night | - | - | -
R04469_c_Night: rxn06700 | UDP-D-galactose Night + 1,2-Diacyl-3-beta-D-galactosyl-sn-glycerol Night <-> Digalactosyl-diacylglycerol Night + UDP Night + H+ Night | cytoplasm Night | - | - | -
R00847_c_Night: ATP:glycerol 3-phosphotransferase | Glycerol Night + ATP Night -> ADP Night + 2 H+ Night + sn-Glycerol 3-phosphate Night | cytoplasm Night | - | - | -
R01350_c_Night: Glycerol acylhydrolase | 16 Glycerol Night + 33 Fatty acid Night -> 19 Triacylglycerol Night + 33 H+ Night | cytoplasm Night | - | - | -
R02250_c_Night: Triacylglycerol acylhydrolase | H2O Night + Triacylglycerol Night -> H+ Night + Fatty acid Night + 1,2-Diacyl-sn-glycerol Night | cytoplasm Night | - | - | -
R02691_c_Night: UDPgalactose:1,2-diacylglycerol 3-beta-D-galactosyltransferase | UDP-D-galactose Night + 1,2-Diacyl-sn-glycerol Night -> 1,2-Diacyl-3-beta-D-galactosyl-sn-glycerol Night + UDP Night + H+ Night | cytoplasm Night | - | - | -
R06867_c_Night: UDP-sulfoquinovose:diacylglycerol alpha-D-sulfoquinovosyltransferase | 1,2-Diacyl-sn-glycerol Night + UDP-6-sulfoquinovose Night -> Sulfoquinovosyldiacylglycerol Night + UDP Night + H+ Night | cytoplasm Night | - | - | -
R02241_c_Night: acyl-CoA:1-acyl-sn-glycerol-3-phosphate 2-O-acyltransferase | 1-Acyl-sn-glycerol 3-phosphate Night + Acyl-CoA Night -> CoA Night + Phosphatidate Night | cytoplasm Night | - | - | -
R04377_c_Night: Diglucosyl diacylglycerol synthase | 3-D-Glucosyl-1,2-diacylglycerol Night + UDP-glucose Night -> Diglucosyl-diacylglycerol Night + UDP Night + H+ Night | cytoplasm Night | - | - | -

Genes: GRMZM2G454425, LOC100383438, LOC103641531, LOC100279491, GRMZM2G062029, LOC100279709, LOC100283446, LOC100284053, AC198353.5_FG004, LOC100274531, LOC100273522, LOC100283445, LOC100273985, LOC542686, LOC100272834, LOC732791, LOC100282233, LOC100284103